# Carbon fixation pathways in prokaryotes - Enterobacter sp. T2
KEGG pathway enz00720
Organism: Enterobacter sp. T2 (Prokaryotes > Bacteria > Enterobacteria > Enterobacter)
Genes are placed on KEGG's reference pathway by orthology. The organism may not use every step.
Only part of this genome's gene assignments is listed here.
Class: Metabolism > Energy metabolism

Carbon fixation is an important pathway for autotrophs living in various environments. Plants and cyanobacteria fix CO2 as organic compounds using solar energy mainly by the reductive pentose phosphate cycle (also called Calvin cycle, Calvin-Benson cycle, or Calvin-Benson-Bassham cycle). There are, at least, five additional carbon fixation pathways known to exist in autotrophic bacteria and archaea, which differ in reducing compounds, energy source, and oxygen sensitivity of enzymes. (i) The reductive citric acid cycle (Arnon-Buchanan cycle) is found in microaerophiles and anaerobes, such as green sulfur bacteria. In one complete turn of this cycle, four molecules of CO2 are fixed by the enzymes that are sensitive to oxygen, resulting in the production of one molecule of oxaloacetate, which is itself an intermediate of the cycle. (ii) The reductive acetyl-CoA pathway (Wood-Ljungdahl pathway) is found in strictly anaerobic bacteria and archaea (Proteobacteria, Planctomycetes, Spirochaetes, and Euryarchaeota), some of which are methane-forming. A bifunctional enzyme, carbon monoxide dehydrogenase/acetyl-CoA synthase, catalyzes the reactions from CO2 to CO and from CO2 to a methyl group, and then to generate acetyl-CoA. (iii) The 3-hydroxypropionate bicycle is found in some green non-sulphur bacteria of the family Chloroflexaceae. In one complete turn of this bicycle, three molecules of bicarbonate are converted into one molecule of pyruvate. In addition, this bicycle provides the secondary benefit of useful intermediates for biosynthesis: acetyl-CoA, glyoxylate, and succinyl-CoA. (iv) The hydroxypropionate-hydroxybutyrate cycle is found in aerobic Crenarchaeota, Acidianus, Metallosphaera, and Sulfolobales. Some of the intermediates and the carboxylation reactions are the same as in the 3-hydroxypropionate bicycle. One complete turn of this cycle generates two molecules of acetyl-CoA, one of which is reutilized in the the cycle and the other is removed for cell material biosynthesis. (v) The dicarboxylate-hydroxybutyrate cycle was named after its intermediates: succinate (a kind of dicarboxylate) and hydroxybutyrate. This cycle has been found only in Ignicoccus hospitals, a strictly anaerobic hyperthermophilic archaea. Recent genome study suggests that this cycle may exist in Desulfurococcales (to which Ignicoccus belongs) and Thermoproteales (a taxon close to the origin of archaea). The first half of the cycle, from acetyl-CoA to succinate-CoA, corresponds to the reductive citric acid cycle and the latter half of the cycle, from succinate-CoA to two molecules of acetyl-CoA, corresponds to the hydroxypropionate-hydroxybutyrate cycle.

Phosphate acetyltransferase-acetate kinase pathway, acetyl-CoA => acetate (module M00579, complete in this genome)
1. Acetyl-CoA <=> Acetyl phosphate. Acetyl-CoA + Orthophosphate <=> CoA + Acetyl phosphate (R00230, EC 2.3.1.8). Catalysed by phosphate acetyltransferase: pta (G0034_16140).
2. Acetyl phosphate <=> Acetate. ATP + Acetate <=> ADP + Acetyl phosphate (R00315, EC 2.7.2.1). Catalysed by acetate kinase: ackA (G0034_16135).

Reductive citrate cycle (Arnon-Buchanan cycle) (module M00173, partly present)
1. Acetyl-CoA => Pyruvate. 2 Reduced ferredoxin + Acetyl-CoA + CO2 + 2 H+ <=> 2 Oxidized ferredoxin + Pyruvate + CoA (R01196, EC 1.2.7.1). Catalysed by pyruvate-ferredoxin/flavodoxin oxidoreductase: nifJ (G0034_12140). Alternatively: Pyruvate + CoA + Oxidized flavodoxin <=> Acetyl-CoA + CO2 + Reduced flavodoxin (R10866, EC 1.2.8.1). Catalysed by pyruvate-ferredoxin/flavodoxin oxidoreductase: nifJ.
2. Pyruvate => Phosphoenolpyruvate. ATP + Pyruvate + H2O <=> AMP + Phosphoenolpyruvate + Orthophosphate (R00199, EC 2.7.9.2). Catalysed by pyruvate, water dikinase: ppsA (G0034_09105).
3. Phosphoenolpyruvate => Oxaloacetate. Orthophosphate + Oxaloacetate <=> H2O + Phosphoenolpyruvate + CO2 (R00345, EC 4.1.1.31). Catalysed by phosphoenolpyruvate carboxylase: ppc (G0034_22515).
4. Oxaloacetate => (S)-Malate. (S)-Malate + NAD+ <=> Oxaloacetate + NADH + H+ (R00342, EC 1.1.1.37). Catalysed by malate dehydrogenase: mdh (G0034_20510).
5. (S)-Malate <=> Fumarate. (S)-Malate <=> Fumarate + H2O (R01082, EC 4.2.1.2). Catalysed by fumarate hydratase D: fumD (G0034_09285); fumarate hydratase, class I: G0034_09570, G0034_14840; fumarate hydratase, class II: fumC (G0034_09575).
6. Fumarate <=> Succinate. Quinone + Succinate <=> Hydroquinone + Fumarate (R02164, EC 1.3.5.1). Catalysed by succinate dehydrogenase flavoprotein subunit: sdhA (G0034_06385); succinate dehydrogenase iron-sulfur subunit: G0034_06390; succinate dehydrogenase cytochrome b subunit: sdhC (G0034_06375); succinate dehydrogenase membrane anchor subunit: sdhD (G0034_06380); succinate dehydrogenase flavoprotein subunit: frdA (G0034_01835); succinate dehydrogenase iron-sulfur subunit: G0034_01830; succinate dehydrogenase subunit C: frdC (G0034_01825); succinate dehydrogenase subunit D: frdD (G0034_01820).
7. Succinate => Succinyl-CoA. ATP + Succinate + CoA <=> ADP + Orthophosphate + Succinyl-CoA (R00405, EC 6.2.1.5). Catalysed by succinyl-CoA synthetase alpha subunit: sucD (G0034_06410); succinyl-CoA synthetase beta subunit: sucC (G0034_06405).
8. Succinyl-CoA => 2-Oxoglutarate. Reaction R01197.
9. 2-Oxoglutarate => Isocitrate. Isocitrate + NADP+ <=> 2-Oxoglutarate + CO2 + NADPH + H+ (R00267, EC 1.1.1.42). Catalysed by isocitrate dehydrogenase: icd (G0034_08615).
10. Isocitrate => cis-Aconitate. Isocitrate <=> cis-Aconitate + H2O (R01900, EC 4.2.1.3). Catalysed by aconitate hydratase 2 / 2-methylisocitrate dehydratase: acnB (G0034_03810); aconitate hydratase A / 2-methylisocitrate dehydratase: acnA (G0034_12470).
11. cis-Aconitate => Citrate. Citrate <=> cis-Aconitate + H2O (R01325, EC 4.2.1.3). Catalysed by aconitate hydratase 2 / 2-methylisocitrate dehydratase: acnB; aconitate hydratase A / 2-methylisocitrate dehydratase: acnA.
12. Citrate => (3S)-Citryl-CoA. Reaction R01322.
13. (3S)-Citryl-CoA => Oxaloacetate + Acetyl-CoA. Reaction R00354.

Further reactions
  Acetyl-CoA => Malonyl-CoA. ATP + Acetyl-CoA + HCO3- <=> ADP + Orthophosphate + Malonyl-CoA (R00742, EC 6.4.1.2). Catalysed by acetyl-CoA carboxylase, biotin carboxylase subunit: accC (G0034_20630); acetyl-CoA carboxylase carboxyl transferase subunit alpha: accA (G0034_04180); acetyl-CoA carboxylase carboxyl transferase subunit beta: accD (G0034_16260); acetyl-CoA carboxylase biotin carboxyl carrier protein: accB (G0034_20625).
  Acetoacetyl-CoA => Acetyl-CoA. 2 Acetyl-CoA <=> CoA + Acetoacetyl-CoA (R00238, EC 2.3.1.9). Catalysed by acetyl-CoA C-acetyltransferase: G0034_09045, G0034_18545.
  CO2 => Formate. CO2 + Hydrogen <=> Formate (R12754, EC 1.17.98.5). Catalysed by formate dehydrogenase (hydrogenase) / hydrogen-dependent carbon dioxide reductase: fdhF (G0034_01545), fdhF (G0034_09185).
  10-Formyltetrahydrofolate => 5,10-Methenyltetrahydrofolate. 5,10-Methenyltetrahydrofolate + H2O <=> 10-Formyltetrahydrofolate + H+ (R01655, EC 3.5.4.9). Catalysed by methylenetetrahydrofolate dehydrogenase (NADP+) / methenyltetrahydrofolate cyclohydrolase: folD (G0034_05330).
  5,10-Methenyltetrahydrofolate => 5,10-Methylenetetrahydrofolate. 5,10-Methylenetetrahydrofolate + NADP+ <=> 5,10-Methenyltetrahydrofolate + NADPH (R01220, EC 1.5.1.5). Catalysed by methylenetetrahydrofolate dehydrogenase (NADP+) / methenyltetrahydrofolate cyclohydrolase: folD.
  5,10-Methylenetetrahydrofolate => 5-Methyltetrahydrofolate. 5-Methyltetrahydrofolate + NAD+ <=> 5,10-Methylenetetrahydrofolate + NADH + H+ (R07168, EC 1.5.1.54). Catalysed by methylenetetrahydrofolate reductase (NADH): metF (G0034_22540).
  Acetate => Acetyl-CoA. ATP + Acetate + CoA <=> AMP + Diphosphate + Acetyl-CoA (R00235, EC 6.2.1.1). Catalysed by acetyl-CoA synthetase: acs (G0034_01530).

Modules complete in this genome
  Phosphate acetyltransferase-acetate kinase pathway, acetyl-CoA => acetate (M00579)
